Pathway: Metabolic pathways - Picosynechococcus sp. PCC 7003 (part 6 of 6)
KEGG pathway syl01100
Organism: Picosynechococcus sp. PCC 7003 (Prokaryotes > Bacteria > Cyanobacteriota > Picosynechococcus)
Projected from a reference pathway through KEGG orthologs, so not all of it need apply to this organism.

## Further reactions
  O-Phospho-L-serine <=> L-Cysteine. O-Phospho-L-serine + Hydrogen sulfide <=> L-Cysteine + Orthophosphate (R07274, EC 2.5.1.47). Catalysed by cysteine synthase: AWQ21_01245, AWQ21_04760.
  dTTP <=> dTMP. dTTP + H2O <=> dTMP + Diphosphate (R11323, EC 3.6.1.-). Catalysed by nucleoside triphosphate pyrophosphatase: AWQ21_06155.
  Thymidine <=> dTMP. dTMP + H2O <=> Thymidine + Orthophosphate (R01569, EC 3.1.3.5). Catalysed by 5'/3'-nucleotidase: AWQ21_02825, AWQ21_07305; 5'-nucleotidase / UDP-sugar diphosphatase: AWQ21_00315.
  7,8-Diaminononanoate <=> 8-Amino-7-(carboxyamino)nonanoate. 7,8-Diaminononanoate + CO2 <=> 8-Amino-7-(carboxyamino)nonanoate (R12933, EC 6.3.3.3). Catalysed by dethiobiotin synthetase: AWQ21_13650.
  Biotin <=> Biotinyl-5'-AMP. ATP + Biotin <=> Diphosphate + Biotinyl-5'-AMP (R01074, EC 6.3.4.15). Catalysed by BirA family transcriptional regulator, biotin operon repressor / biotin---[acetyl-CoA-carboxylase] ligase: AWQ21_00415.
  Biotinyl-5'-AMP <=> Holo-[carboxylase]. Biotinyl-5'-AMP + Apo-[carboxylase] <=> AMP + Holo-[carboxylase] (R05145, EC 6.3.4.15). Catalysed by BirA family transcriptional regulator, biotin operon repressor / biotin---[acetyl-CoA-carboxylase] ligase: AWQ21_00415.
  Urea <=> HCO3-. Urea + 2 H2O <=> HCO3- + 2 Ammonia (R13420, EC 3.5.1.5). Catalysed by urease subunit alpha: AWQ21_00985; urease subunit beta: AWQ21_12345; urease subunit gamma: AWQ21_06080.
  HCO3- <=> CO2. HCO3- + H+ <=> CO2 + H2O (R10092, EC 4.2.1.1). Catalysed by carbonic anhydrase: AWQ21_08600; carbonic anhydrase: AWQ21_05670.
  Maltose <=> D-Glucose. Amylose + n D-Glucose <=> n Maltose (R05196, EC 2.4.1.25). Catalysed by 4-alpha-glucanotransferase: AWQ21_01690.
  4a-Hydroxytetrahydrobiopterin <=> Dihydrobiopterin. 4a-Hydroxytetrahydrobiopterin <=> Dihydrobiopterin + H2O (R04734, EC 4.2.1.96). Catalysed by 4a-hydroxytetrahydrobiopterin dehydratase: AWQ21_14145.
  L-Ornithine <=> L-Proline. L-Ornithine <=> L-Proline + Ammonia (R00671, EC 4.3.1.12). Catalysed by arginine dihydrolase / ornithine cyclodeaminase: AWQ21_01360.
  Naringenin <=> Naringenin 7-O-beta-D-glucoside. Naringenin 7-O-beta-D-glucoside + H2O <=> Naringenin + beta-D-Glucose (R13081, EC 3.2.1.21). Catalysed by beta-glucosidase: AWQ21_00370.
  (S)-4-Hydroxymandelonitrile <=> Dhurrin. Dhurrin + H2O <=> (S)-4-Hydroxymandelonitrile + beta-D-Glucose (R10035, EC 3.2.1.21). Catalysed by beta-glucosidase: AWQ21_00370.
  N-Acylsphingosine <=> Glucosylceramide. Glucosylceramide + H2O <=> D-Glucose + N-Acylsphingosine (R01498, EC 3.2.1.45). Catalysed by non-lysosomal glucosylceramidase: AWQ21_14395.
  Reduced FMN <=> Prenylated FMNH2. Dimethylallyl phosphate + Reduced FMN <=> Prenylated FMNH2 + Orthophosphate (R11225, EC 2.5.1.129). Catalysed by flavin prenyltransferase: AWQ21_07160.
  S-(Hydroxymethyl)glutathione <=> S-Formylglutathione. S-(Hydroxymethyl)glutathione + NAD+ <=> S-Formylglutathione + NADH + H+ (R06983, EC 1.1.1.284). Catalysed by S-(hydroxymethyl)glutathione dehydrogenase / alcohol dehydrogenase: AWQ21_05305.
  S-Formylglutathione <=> Formate. S-Formylglutathione + H2O <=> Formate + Glutathione (R00527, EC 3.1.2.12). Catalysed by S-formylglutathione hydrolase: AWQ21_05300.
  Molybdoenzyme molybdenum cofactor <=> Guanylyl molybdenum cofactor. Molybdoenzyme molybdenum cofactor + GTP <=> Guanylyl molybdenum cofactor + Diphosphate (R11581, EC 2.7.7.77). Catalysed by molybdenum cofactor guanylyltransferase: AWQ21_14360.
  5-Oxoproline <=> L-Glutamate. ATP + 5-Oxoproline + 2 H2O <=> ADP + Orthophosphate + L-Glutamate (R00251, EC 3.5.2.9). Catalysed by 5-oxoprolinase (ATP-hydrolysing): AWQ21_11920.
  Propanoate <=> Propanoyl-CoA. ATP + Propanoate + CoA <=> AMP + Diphosphate + Propanoyl-CoA (R00925, EC 6.2.1.1). Catalysed by acetyl-CoA synthetase: AWQ21_09270.
  D-Tagatose 6-phosphate <=> D-Tagatose 1,6-bisphosphate. D-Tagatose 6-phosphate + ATP <=> D-Tagatose 1,6-bisphosphate + ADP (R03236, EC 2.7.1.11). Catalysed by ATP-dependent phosphofructokinase / diphosphate-dependent phosphofructokinase: AWQ21_00820.
  myo-Inositol 4-phosphate <=> myo-Inositol. myo-Inositol 4-phosphate + H2O <=> myo-Inositol + Orthophosphate (R01186, EC 3.1.3.25). Catalysed by myo-inositol-1(or 4)-monophosphatase: AWQ21_03250, AWQ21_03540.
  N1-(3-Aminopropyl)agmatine <=> Spermidine. N1-(3-Aminopropyl)agmatine + H2O <=> Spermidine + Urea (R10347, EC 3.5.3.24). Catalysed by N1-aminopropylagmatine ureohydrolase: AWQ21_05605.
  3,4-Dihydroxymandelaldehyde <=> 3,4-Dihydroxyphenylethyleneglycol. 3,4-Dihydroxyphenylethyleneglycol + NAD+ <=> 3,4-Dihydroxymandelaldehyde + NADH + H+ (R04880, EC 1.1.1.1). Catalysed by S-(hydroxymethyl)glutathione dehydrogenase / alcohol dehydrogenase: AWQ21_05305.
  L-Glutamate 5-semialdehyde <=> L-Glutamate. L-Glutamate 5-semialdehyde + NAD+ + H2O <=> L-Glutamate + NADH + H+ (R00245, EC 1.2.1.88). Catalysed by RHH-type transcriptional regulator, proline utilization regulon repressor / proline dehydrogenase / delta 1-pyrroline-5-carboxylate dehydrogenase: AWQ21_04250.
  3'-Phosphoadenylyl sulfate <=> Adenylyl sulfate. 3'-Phosphoadenylyl sulfate + H2O <=> Adenylyl sulfate + Orthophosphate (R00508, EC 3.1.3.7). Catalysed by 3'(2'), 5'-bisphosphate nucleotidase: AWQ21_00160.
  sn-Glycerol 3-phosphate <=> Glycerone phosphate. sn-Glycerol 3-phosphate + NAD+ <=> Glycerone phosphate + NADH + H+ (R00842, EC 1.1.1.94). Catalysed by glycerol-3-phosphate dehydrogenase (NAD(P)+): AWQ21_14350.
  sn-Glycerol 3-phosphate <=> Glycerone phosphate. sn-Glycerol 3-phosphate + NADP+ <=> Glycerone phosphate + NADPH + H+ (R00844, EC 1.1.1.94). Catalysed by glycerol-3-phosphate dehydrogenase (NAD(P)+): AWQ21_14350.
  sn-Glycerol 3-phosphate <=> Glycerol. ATP + Glycerol <=> ADP + sn-Glycerol 3-phosphate (R00847, EC 2.7.1.30). Catalysed by glycerol kinase: AWQ21_14290.
  sn-Glycerol 3-phosphate <=> Glycerone phosphate. sn-Glycerol 3-phosphate + FAD <=> Glycerone phosphate + FADH2 (R00848, EC 1.1.5.3). Catalysed by glycerol-3-phosphate dehydrogenase: AWQ21_14345.
  sn-Glycerol 3-phosphate <=> 1-Acyl-sn-glycerol 3-phosphate. Acyl phosphate + sn-Glycerol 3-phosphate <=> 1-Acyl-sn-glycerol 3-phosphate + Orthophosphate (R12241, EC 2.3.1.275). Catalysed by acyl phosphate:glycerol-3-phosphate acyltransferase: AWQ21_04590.
  1,2-Diacyl-sn-glycerol <=> Phosphatidate. ATP + 1,2-Diacyl-sn-glycerol <=> ADP + Phosphatidate (R02240, EC 2.7.1.107). Catalysed by diacylglycerol kinase (ATP): AWQ21_09675.
  1,2-Diacyl-sn-glycerol <=> 3-D-Glucosyl-1,2-diacylglycerol. UDP-glucose + 1,2-Diacyl-sn-glycerol <=> UDP + 3-D-Glucosyl-1,2-diacylglycerol (R02689, EC 2.4.1.336). Catalysed by 1,2-diacylglycerol 3-beta-glucosyltransferase: AWQ21_02595.
  3-D-Glucosyl-1,2-diacylglycerol <=> 1,2-Diacyl-3-beta-D-galactosyl-sn-glycerol (R11080, EC 5.1.3.34). Catalysed by monoglucosyldiacylglycerol epimerase: AWQ21_11890.
  N-Acetyl-D-glucosamine 6-phosphate <=> D-Glucosamine 6-phosphate. N-Acetyl-D-glucosamine 6-phosphate + H2O <=> D-Glucosamine 6-phosphate + Acetate (R02059, EC 3.5.1.25). Catalysed by N-acetylglucosamine-6-phosphate deacetylase: AWQ21_14220.
  N-Acetyl-D-glucosamine 6-phosphate <=> N-Acetyl-D-mannosamine 6-phosphate (R02087, EC 5.1.3.9). Catalysed by N-acylglucosamine-6-phosphate 2-epimerase: AWQ21_00035.
  N-Acetyl-D-glucosamine 6-phosphate <=> N-Acetylmuramic acid 6-phosphate. (R)-Lactate + N-Acetyl-D-glucosamine 6-phosphate <=> N-Acetylmuramic acid 6-phosphate + H2O (R08555, EC 4.2.1.126). Catalysed by N-acetylmuramic acid 6-phosphate etherase: AWQ21_07220.
  3-(Methylthio)propanoate <=> 1,2-Dihydroxy-5-(methylthio)pent-1-en-3-one. 1,2-Dihydroxy-5-(methylthio)pent-1-en-3-one + Oxygen <=> 3-(Methylthio)propanoate + Formate + CO (R07363, EC 1.13.11.53). Catalysed by 1,2-dihydroxy-3-keto-5-methylthiopentene dioxygenase: AWQ21_02900.
  CDP-diacylglycerol <=> Phosphatidylglycerophosphate. CDP-diacylglycerol + sn-Glycerol 3-phosphate <=> CMP + Phosphatidylglycerophosphate (R01801, EC 2.7.8.5). Catalysed by CDP-diacylglycerol---glycerol-3-phosphate 3-phosphatidyltransferase: AWQ21_05240.
  Phosphatidylglycerophosphate <=> Phosphatidylglycerol. Phosphatidylglycerophosphate + H2O <=> Phosphatidylglycerol + Orthophosphate (R02029, EC 3.1.3.27). Catalysed by phosphatidylglycerophosphatase: AWQ21_05535.
  D-Glucose 6-phosphate <=> D-Glucose. ATP + D-Glucose <=> ADP + D-Glucose 6-phosphate (R00299, EC 2.7.1.2). Catalysed by glucokinase: AWQ21_12340.
  D-Glucose 6-phosphate <=> D-Fructose 6-phosphate (R00771, EC 5.3.1.9). Catalysed by glucose-6-phosphate isomerase: pgi.
  Glutathione <=> Cys-Gly. Glutathione + H2O <=> Cys-Gly + L-Glutamate (R00494, EC 3.4.19.13). Catalysed by gamma-glutamyltranspeptidase / glutathione hydrolase: AWQ21_15285.
  Cys-Gly <=> Glycine + L-Cysteine. Cys-Gly + H2O <=> L-Cysteine + Glycine (R00899, EC 3.4.11.1, 3.4.11.2). Catalysed by leucyl aminopeptidase: AWQ21_12230; aminopeptidase N: AWQ21_02290.
  Glutathione <=> (5-L-Glutamyl)-L-amino acid. Glutathione + L-Amino acid <=> Cys-Gly + (5-L-Glutamyl)-L-amino acid (R01262, EC 2.3.2.2). Catalysed by gamma-glutamyltranspeptidase / glutathione hydrolase: AWQ21_15285.
  Glutathione <=> R-S-Glutathione. RX + Glutathione <=> Halide + R-S-Glutathione (R03522, EC 2.5.1.18). Catalysed by glutathione S-transferase: AWQ21_00590, AWQ21_13605, AWQ21_13990.
  R-S-Glutathione <=> R-S-Cysteinylglycine. R-S-Glutathione + H2O <=> R-S-Cysteinylglycine + L-Glutamate (R03916, EC 2.3.2.2). Catalysed by gamma-glutamyltranspeptidase / glutathione hydrolase: AWQ21_15285.
  R-S-Cysteinylglycine <=> S-Substituted L-cysteine. R-S-Cysteinylglycine + H2O <=> S-Substituted L-cysteine + Glycine (R04951, EC 3.4.11.1, 3.4.11.2). Catalysed by leucyl aminopeptidase: AWQ21_12230; aminopeptidase N: AWQ21_02290.
  Glutathione disulfide <=> Glutathione. Hydrogen peroxide + 2 Glutathione <=> Glutathione disulfide + 2 H2O (R00274, EC 1.11.1.9). Catalysed by glutathione peroxidase: AWQ21_00585.
  Peptide <=> L-Proline. Peptide + H2O <=> L-Proline + Peptide (R00135, EC 3.4.11.5). Catalysed by proline iminopeptidase: AWQ21_05130.
  4-Hydroxy-2-oxoglutarate <=> Glyoxylate. 4-Hydroxy-2-oxoglutarate <=> Pyruvate + Glyoxylate (R00470, EC 4.1.3.42). Catalysed by 2-dehydro-3-deoxyphosphogluconate aldolase / (4S)-4-hydroxy-2-oxoglutarate aldolase: AWQ21_00650.
  L-Asparagine <=> L-Aspartate. L-Asparagine + H2O <=> L-Aspartate + Ammonia (R00485, EC 3.5.1.1). Catalysed by L-asparaginase: AWQ21_05700; L-asparaginase / beta-aspartyl-peptidase: AWQ21_03335.
  ITP <=> IMP. ITP + H2O <=> IMP + Diphosphate (R00720, EC 3.6.1.66). Catalysed by XTP/dITP diphosphohydrolase: AWQ21_03140.
  ITP <=> IDP. ATP + IDP <=> ADP + ITP (R00722, EC 2.7.4.6). Catalysed by nucleoside-diphosphate kinase: AWQ21_03385.
  Ethanol <=> Acetaldehyde. Ethanol + NAD+ <=> Acetaldehyde + NADH + H+ (R00754, EC 1.1.1.1). Catalysed by S-(hydroxymethyl)glutathione dehydrogenase / alcohol dehydrogenase: AWQ21_05305.
  Sucrose 6'-phosphate <=> UDP-glucose. UDP-glucose + D-Fructose 6-phosphate <=> UDP + Sucrose 6'-phosphate (R00766, EC 2.4.1.14). Catalysed by sucrose-phosphate synthase: AWQ21_05185.
  ADP-ribose <=> D-Ribose 5-phosphate. ADP-ribose + H2O <=> AMP + D-Ribose 5-phosphate (R01054, EC 3.6.1.13, 3.6.1.-). Catalysed by ADP-ribose diphosphatase: AWQ21_00610.
  Acyl-[acyl-carrier protein] <=> trans-2,3-Dehydroacyl-[acyl-carrier protein]. Acyl-[acyl-carrier protein] + NADP+ <=> trans-2,3-Dehydroacyl-[acyl-carrier protein] + NADPH + H+ (R01404, EC 1.3.1.10). Catalysed by enoyl-[acyl-carrier protein] reductase I: AWQ21_08210.
  Deoxycytidine <=> dCMP. dCMP + H2O <=> Deoxycytidine + Orthophosphate (R01664, EC 3.1.3.5). Catalysed by 5'/3'-nucleotidase: AWQ21_02825, AWQ21_07305; 5'-nucleotidase / UDP-sugar diphosphatase: AWQ21_00315.
  Pyridoxal <=> Pyridoxine. Pyridoxine + NADP+ <=> Pyridoxal + NADPH + H+ (R01708, EC 1.1.1.65). Catalysed by pyridoxine 4-dehydrogenase: AWQ21_03710.
  Pyridoxal <=> Pyridoxamine. Pyridoxamine + H2O + Oxygen <=> Pyridoxal + Ammonia + Hydrogen peroxide (R01710, EC 1.4.3.5). Catalysed by pyridoxamine 5'-phosphate oxidase: AWQ21_06945, AWQ21_11570.
  Pyridoxal <=> Pyridoxine. Pyridoxine + Oxygen <=> Pyridoxal + Hydrogen peroxide (R01711, EC 1.4.3.5). Catalysed by pyridoxamine 5'-phosphate oxidase: AWQ21_06945, AWQ21_11570.
  (R)-S-Lactoylglutathione <=> (R)-Lactate. (R)-S-Lactoylglutathione + H2O <=> Glutathione + (R)-Lactate (R01736, EC 3.1.2.6). Catalysed by hydroxyacylglutathione hydrolase: AWQ21_09140.
  Nicotinamide-beta-riboside <=> Nicotinamide D-ribonucleotide. Nicotinamide D-ribonucleotide + H2O <=> Nicotinamide-beta-riboside + Orthophosphate (R02323, EC 3.1.3.5). Catalysed by 5'/3'-nucleotidase: AWQ21_02825, AWQ21_07305; 5'-nucleotidase / UDP-sugar diphosphatase: AWQ21_00315.
  Nicotinamide D-ribonucleotide <=> NAD+. ATP + Nicotinamide D-ribonucleotide <=> Diphosphate + NAD+ (R00137, EC 2.7.7.18). Catalysed by nicotinate-nucleotide adenylyltransferase: AWQ21_05235.
  Bilirubin <=> Biliverdin. Bilirubin + NAD+ <=> Biliverdin + NADH + H+ (R02391, EC 1.3.1.24). Catalysed by biliverdin reductase: AWQ21_12925.
  Bilirubin <=> Biliverdin. Bilirubin + NADP+ <=> Biliverdin + NADPH + H+ (R02393, EC 1.3.1.24). Catalysed by biliverdin reductase: AWQ21_12925.
  Deoxyuridine <=> dUMP. dUMP + H2O <=> Deoxyuridine + Orthophosphate (R02102, EC 3.1.3.5). Catalysed by 5'/3'-nucleotidase: AWQ21_02825, AWQ21_07305; 5'-nucleotidase / UDP-sugar diphosphatase: AWQ21_00315.
  (R)-S-Lactoylglutathione <=> Methylglyoxal. (R)-S-Lactoylglutathione <=> Glutathione + Methylglyoxal (R02530, EC 4.4.1.5). Catalysed by lactoylglutathione lyase: AWQ21_01730.
  beta-D-Fructose 6-phosphate <=> alpha-D-Glucose 6-phosphate. alpha-D-Glucose 6-phosphate <=> beta-D-Fructose 6-phosphate (R02740, EC 5.3.1.9). Catalysed by glucose-6-phosphate isomerase: pgi.
  2-Deoxy-D-ribose 5-phosphate <=> D-Glyceraldehyde 3-phosphate. 2-Deoxy-D-ribose 5-phosphate <=> D-Glyceraldehyde 3-phosphate + Acetaldehyde (R01066, EC 4.1.2.4). Catalysed by deoxyribose-phosphate aldolase: AWQ21_03790.
  3-Oxoacyl-[acyl-carrier protein] <=> (3R)-3-Hydroxyacyl-[acyl-carrier protein]. (3R)-3-Hydroxyacyl-[acyl-carrier protein] + NADP+ <=> 3-Oxoacyl-[acyl-carrier protein] + NADPH + H+ (R02767, EC 1.1.1.100). Catalysed by 3-oxoacyl-[acyl-carrier protein] reductase: AWQ21_12695.
  (3R)-3-Hydroxyacyl-[acyl-carrier protein] <=> trans-2,3-Dehydroacyl-[acyl-carrier protein]. (3R)-3-Hydroxyacyl-[acyl-carrier protein] <=> trans-2,3-Dehydroacyl-[acyl-carrier protein] + H2O (R10208, EC 4.2.1.59). Catalysed by 3-hydroxyacyl-[acyl-carrier-protein] dehydratase: AWQ21_00345.
  UDP-N-acetylmuramoyl-L-alanine <=> UDP-N-acetylmuramoyl-L-alanyl-D-glutamate. ATP + UDP-N-acetylmuramoyl-L-alanine + D-Glutamate <=> ADP + Orthophosphate + UDP-N-acetylmuramoyl-L-alanyl-D-glutamate (R02783, EC 6.3.2.9). Catalysed by UDP-N-acetylmuramoylalanine--D-glutamate ligase: AWQ21_05390.
  UDP-N-acetylmuramoyl-L-alanyl-gamma-D-glutamyl-L-lysine <=> UDPMurNAc(oyl-L-Ala-D-gamma-Glu-L-Lys-D-Ala-D-Ala). ATP + UDP-N-acetylmuramoyl-L-alanyl-gamma-D-glutamyl-L-lysine + D-Alanyl-D-alanine <=> ADP + Orthophosphate + UDPMurNAc(oyl-L-Ala-D-gamma-Glu-L-Lys-D-Ala-D-Ala) (R04573, EC 6.3.2.10). Catalysed by UDP-N-acetylmuramoyl-tripeptide--D-alanyl-D-alanine ligase: AWQ21_13805.
  UDPMurNAc(oyl-L-Ala-D-gamma-Glu-L-Lys-D-Ala-D-Ala) <=> MurAc(oyl-L-Ala-D-gamma-Glu-L-Lys-D-Ala-D-Ala)-diphospho-undecaprenol. UDPMurNAc(oyl-L-Ala-D-gamma-Glu-L-Lys-D-Ala-D-Ala) + di-trans,poly-cis-Undecaprenyl phosphate <=> UMP + MurAc(oyl-L-Ala-D-gamma-Glu-L-Lys-D-Ala-D-Ala)-diphospho-undecaprenol (R05629, EC 2.7.8.13). Catalysed by phospho-N-acetylmuramoyl-pentapeptide-transferase: AWQ21_07815.
  MurAc(oyl-L-Ala-D-gamma-Glu-L-Lys-D-Ala-D-Ala)-diphospho-undecaprenol <=> Undecaprenyl-diphospho-N-acetylmuramoyl-(N-acetylglucosamine)-L-alanyl-gamma-D-glutamyl-L-lysyl-D-alanyl-D-alanine. MurAc(oyl-L-Ala-D-gamma-Glu-L-Lys-D-Ala-D-Ala)-diphospho-undecaprenol + UDP-N-acetyl-alpha-D-glucosamine <=> Undecaprenyl-diphospho-N-acetylmuramoyl-(N-acetylglucosamine)-L-alanyl-gamma-D-glutamyl-L-lysyl-D-alanyl-D-alanine + UDP (R05662, EC 2.4.1.227). Catalysed by UDP-N-acetylglucosamine--N-acetylmuramyl-(pentapeptide) pyrophosphoryl-undecaprenol N-acetylglucosamine transferase: AWQ21_11600.
  Undecaprenyl-diphospho-N-acetylmuramoyl-(N-acetylglucosamine)-L-alanyl-gamma-D-glutamyl-L-lysyl-D-alanyl-D-alanine <=> Undecaprenyl-diphospho-N-acetylmuramoyl-(N-acetylglucosamine)-L-alanyl-D-isoglutaminyl-L-lysyl-D-alanyl-D-alanine. ATP + Undecaprenyl-diphospho-N-acetylmuramoyl-(N-acetylglucosamine)-L-alanyl-gamma-D-glutamyl-L-lysyl-D-alanyl-D-alanine + Ammonia <=> ADP + Orthophosphate + Undecaprenyl-diphospho-N-acetylmuramoyl-(N-acetylglucosamine)-L-alanyl-D-isoglutaminyl-L-lysyl-D-alanyl-D-alanine (R05030, EC 6.3.5.13). Catalysed by lipid II isoglutaminyl synthase (glutamine-hydrolysing): AWQ21_12895; lipid II isoglutaminyl synthase (glutamine-hydrolysing): AWQ21_05255.
  XTP <=> Xanthosine 5'-phosphate. XTP + H2O <=> Xanthosine 5'-phosphate + Diphosphate (R02720, EC 3.6.1.66). Catalysed by XTP/dITP diphosphohydrolase: AWQ21_03140.
  Pantetheine <=> Pantetheine 4'-phosphate. ATP + Pantetheine <=> ADP + Pantetheine 4'-phosphate (R02971, EC 2.7.1.33). Catalysed by type III pantothenate kinase: AWQ21_13030.
  UDP-N-acetylmuramoyl-L-alanine <=> UDP-N-acetylmuramate. ATP + UDP-N-acetylmuramate + L-Alanine <=> ADP + Orthophosphate + UDP-N-acetylmuramoyl-L-alanine (R03193, EC 6.3.2.8). Catalysed by UDP-N-acetylmuramate--alanine ligase: AWQ21_00530.
  3'-AMP <=> Adenosine. 3'-AMP + H2O <=> Adenosine + Orthophosphate (R01562, EC 3.1.3.6). Catalysed by 5'/3'-nucleotidase: AWQ21_02825, AWQ21_07305.
  3'-UMP <=> Uridine. 3'-UMP + H2O <=> Uridine + Orthophosphate (R01877, EC 3.1.3.6). Catalysed by 5'/3'-nucleotidase: AWQ21_02825, AWQ21_07305.
  Cyanate <=> Carbamate. Cyanate + H+ + HCO3- <=> CO2 + Carbamate (R03546, EC 4.2.1.104). Catalysed by cyanate lyase: AWQ21_04210, AWQ21_05330.
  Carbamate <=> Carbamoyl phosphate. ATP + Carbamate <=> ADP + Carbamoyl phosphate (R01395, EC 6.3.5.5). Catalysed by carbamoyl-phosphate synthase large subunit: AWQ21_12050; carbamoyl-phosphate synthase small subunit: AWQ21_11965.
  L-Selenocysteine <=> L-Alanine + Hydrogen selenide. L-Selenocysteine + Reduced acceptor <=> Hydrogen selenide + L-Alanine + Acceptor (R03599, EC 4.4.1.16). Catalysed by cysteine desulfurase / selenocysteine lyase: AWQ21_09395.
  Hydrogen selenide <=> Selenophosphoric acid. ATP + Hydrogen selenide + H2O <=> AMP + Selenophosphoric acid + Orthophosphate (R03595, EC 2.7.9.3). Catalysed by selenide, water dikinase: AWQ21_13560.
  Glutaminyl-tRNA <=> L-Glutamyl-tRNA(Gln). Glutaminyl-tRNA + L-Glutamate + Orthophosphate + ADP <=> L-Glutamyl-tRNA(Gln) + L-Glutamine + ATP + H2O (R03905, EC 6.3.5.7). Catalysed by aspartyl-tRNA(Asn)/glutamyl-tRNA(Gln) amidotransferase subunit A: gatA (AWQ21_04480); aspartyl-tRNA(Asn)/glutamyl-tRNA(Gln) amidotransferase subunit B: AWQ21_11800; aspartyl-tRNA(Asn)/glutamyl-tRNA(Gln) amidotransferase subunit C: AWQ21_08430.
  3'-CMP <=> Cytidine. 3'-CMP + H2O <=> Cytidine + Orthophosphate (R02370, EC 3.1.3.6). Catalysed by 5'/3'-nucleotidase: AWQ21_02825, AWQ21_07305.
  Selenohomocysteine <=> L-Selenomethionine. Selenohomocysteine + 5-Methyltetrahydropteroyltri-L-glutamate <=> L-Selenomethionine + Tetrahydropteroyltri-L-glutamate (R09365, EC 2.1.1.13). Catalysed by 5-methyltetrahydrofolate--homocysteine methyltransferase: AWQ21_12200.
  L-Selenomethionine <=> Selenomethionyl-tRNA(Met). ATP + L-Selenomethionine + tRNA(Met) <=> AMP + Diphosphate + Selenomethionyl-tRNA(Met) (R04773, EC 6.1.1.10). Catalysed by methionyl-tRNA synthetase: AWQ21_13750.
  Guanosine 3'-phosphate <=> Guanosine. Guanosine 3'-phosphate + H2O <=> Guanosine + Orthophosphate (R02148, EC 3.1.3.6). Catalysed by 5'/3'-nucleotidase: AWQ21_02825, AWQ21_07305.
  trans-3-Chloroallyl aldehyde <=> trans-3-Chloro-2-propene-1-ol. trans-3-Chloro-2-propene-1-ol + NAD+ <=> trans-3-Chloroallyl aldehyde + NADH + H+ (R05233, EC 1.1.1.1). Catalysed by S-(hydroxymethyl)glutathione dehydrogenase / alcohol dehydrogenase: AWQ21_05305.
  cis-3-Chloroallyl aldehyde <=> cis-3-Chloro-2-propene-1-ol. cis-3-Chloro-2-propene-1-ol + NAD+ <=> cis-3-Chloroallyl aldehyde + NADH + H+ (R05234, EC 1.1.1.1). Catalysed by S-(hydroxymethyl)glutathione dehydrogenase / alcohol dehydrogenase: AWQ21_05305.
  cis-2-Chloro-4-carboxymethylenebut-2-en-1,4-olide <=> 2-Chloromaleylacetate. cis-2-Chloro-4-carboxymethylenebut-2-en-1,4-olide + H2O <=> 2-Chloromaleylacetate (R05511, EC 3.1.1.45). Catalysed by carboxymethylenebutenolidase: AWQ21_13915.
  (R)-Lipoate <=> Lipoyl-AMP. ATP + (R)-Lipoate <=> Diphosphate + Lipoyl-AMP (R07770, EC 6.3.1.20). Catalysed by lipoate---protein ligase: AWQ21_09880.
  4-Fluoromuconolactone <=> 2-Maleylacetate. 4-Fluoromuconolactone + H2O <=> 2-Maleylacetate + Hydrofluoric acid (R08121, EC 3.1.1.45). Catalysed by carboxymethylenebutenolidase: AWQ21_13915.
  Chlorophyll b <=> Chlorophyllide b. Chlorophyllide b + Phytyl diphosphate <=> Chlorophyll b + Diphosphate (R09067, EC 2.5.1.62). Catalysed by chlorophyll/bacteriochlorophyll a synthase: AWQ21_02530.
  Linamarin <=> Acetone cyanohydrin. Linamarin + H2O <=> Acetone cyanohydrin + beta-D-Glucose (R10040, EC 3.2.1.21). Catalysed by beta-glucosidase: AWQ21_00370.
  (S)-2-Aminobutanoate <=> 2-Oxobutanoate. (S)-2-Aminobutanoate + 2-Oxoglutarate <=> 2-Oxobutanoate + L-Glutamate (R10991, EC 2.6.1.42). Catalysed by branched-chain amino acid aminotransferase: AWQ21_09145.
  gamma-L-Glutamyl-L-2-aminobutyrate <=> Ophthalmate. ATP + gamma-L-Glutamyl-L-2-aminobutyrate + Glycine <=> ADP + Orthophosphate + Ophthalmate (R10994, EC 6.3.2.3). Catalysed by glutathione synthase: AWQ21_05835.
  (R)-Lipoate <=> Enzyme N6-(lipoyl)lysine. ATP + (R)-Lipoate + [Lipoyl-carrier protein]-L-lysine <=> Protein N6-(lipoyl)lysine + AMP + Diphosphate (R11143, EC 6.3.1.20). Catalysed by lipoate---protein ligase: AWQ21_09880.
  Acyl-[acyl-carrier protein] <=> Acyl phosphate. Acyl-[acyl-carrier protein] + Orthophosphate <=> Acyl phosphate + Acyl-carrier protein (R12240, EC 2.3.1.274). Catalysed by phosphate acyltransferase: AWQ21_02635.
  (R)-Lipoate <=> Lipoylprotein. ATP + (R)-Lipoate + Glycine cleavage system H <=> Lipoylprotein + AMP + Diphosphate (R12433, EC 6.3.1.20). Catalysed by lipoate---protein ligase: AWQ21_09880.
  Dihydrolipoate <=> Dihydrolipoyl-AMP. ATP + Dihydrolipoate <=> Dihydrolipoyl-AMP + Diphosphate (R12434). Catalysed by lipoate---protein ligase: AWQ21_09880.
  Daidzin <=> Daidzein. Daidzin + H2O <=> Daidzein + beta-D-Glucose (R13051, EC 3.2.1.21). Catalysed by beta-glucosidase: AWQ21_00370.
  Acyl-[acyl-carrier protein] + Malonyl-[acyl-carrier protein] <=> 3-Oxoacyl-[acyl-carrier protein] + CO2 + Acyl-carrier protein (R02768, EC 2.3.1.179). Catalysed by 3-oxoacyl-[acyl-carrier-protein] synthase II: AWQ21_04490, AWQ21_04625.

## Other genes on the map
  AWQ21_14250: delta 9 acyl-lipid fatty acid desaturase [K00507; EC 1.14.19.1]
  AWQ21_08925: allophycocyanin [K02092]
  AWQ21_08930: allophycocyanin subunit beta [K02093]
  AWQ21_08935: photosystem I reaction center subunit XII [K02094]
  AWQ21_10860: allophycocyanin [K02095]
  AWQ21_09925: photosystem I reaction center subunit X [K02096]
  AWQ21_07935: allophycocyanin subunit beta [K02097]
  AWQ21_03700: F0F1 ATP synthase subunit A [K02108]
  AWQ21_15690: F0F1 ATP synthase subunit A [K02108]
  AWQ21_03685: ATP synthase F0 subunit B [K02109]
  AWQ21_03690: ATP synthase F0 subunit B [K02109]
  AWQ21_15700: F0F1 ATP synthase subunit B [K02109]
  AWQ21_03695: ATP synthase F0 subunit C [K02110]
  AWQ21_15695: ATP synthase F0 subunit C [K02110]
  AWQ21_03675: F0F1 ATP synthase subunit alpha [K02111; EC 7.1.2.2, 7.2.2.1]
  AWQ21_15705: F0F1 ATP synthase subunit alpha [K02111; EC 7.1.2.2, 7.2.2.1]
  AWQ21_03755: F0F1 ATP synthase subunit beta [K02112; EC 7.1.2.2, 7.2.2.1]
  AWQ21_15670: F0F1 ATP synthase subunit beta [K02112; EC 7.1.2.2, 7.2.2.1]
  AWQ21_03680: F0F1 ATP synthase subunit delta [K02113]
  AWQ21_03760: ATP synthase F1 subunit epsilon [K02114]
  AWQ21_15675: F0F1 ATP synthase subunit epsilon [K02114]
  AWQ21_03670: F0F1 ATP synthase subunit gamma [K02115]
  AWQ21_15710: F0F1 ATP synthase subunit gamma [K02115]
  AWQ21_03635: cytochrome c oxidase subunit I [K02274; EC 7.1.1.9]
  AWQ21_05915: cytochrome c oxidase subunit I [K02274; EC 7.1.1.9]
  AWQ21_03640: cytochrome C oxidase subunit II [K02275; EC 7.1.1.9]
  AWQ21_05910: cytochrome C oxidase subunit II [K02275; EC 7.1.1.9]
  AWQ21_03630: cytochrome B6 [K02276; EC 7.1.1.9]
  AWQ21_05920: cytochrome B6 [K02276; EC 7.1.1.9]
  AWQ21_11185: phycocyanin subunit alpha [K02284]
  AWQ21_11180: phycocyanin subunit beta [K02285]
  AWQ21_11190: photosystem I reaction center subunit XII [K02286]
  AWQ21_11195: phycobilisome linker polypeptide [K02287]
  AWQ21_11200: phycocyanobilin lyase [K02288; EC 4.4.1.32]
  AWQ21_11205: phycocyanobilin lyase [K02289; EC 4.4.1.32]
  AWQ21_03400: phycobilisome rod-core linker polypeptide CpcG [K02290]
  AWQ21_04230: phycobilisome rod-core linker polypeptide CpcG [K02290]
  AWQ21_09025: apocytochrome f [K02634]
  AWQ21_05430: cytochrome b6 [K02635]
  AWQ21_05435: cytochrome b6-f complex subunit IV [K02637]
  AWQ21_03255: ferredoxin [K02639]
  AWQ21_11100: ferredoxin [K02639]
  AWQ21_12915: ferredoxin [K02639]
  AWQ21_12920: ferredoxin [K02639]
  AWQ21_01965: cytochrome b6-f complex subunit PetG [K02640]
  AWQ21_05375: ferredoxin-NADP reductase [K02641; EC 1.18.1.2]
  AWQ21_06120: cytochrome B6 [K02643]
  AWQ21_04050: Photosystem I reaction center subunit II [K02692]
  AWQ21_07065: Photosystem I reaction center subunit IV [K02693]
  AWQ21_04595: Photosystem I reaction center subunit III [K02694]
  AWQ21_11450: photosystem I reaction center subunit VIII [K02696]
  AWQ21_12525: photosystem I reaction center subunit PsaK [K02698]
  AWQ21_11455: photosystem I reaction center protein subunit XI [K02699]
  AWQ21_09290: photosystem I reaction center subunit XII [K02700]
  AWQ21_09695: photosystem II chlorophyll-binding protein CP47 [K02704]
  AWQ21_08460: photosystem II 44 kDa subunit reaction center protein [K02705]
  AWQ21_01175: cytochrome b559 subunit alpha [K02707]
  psbH (AWQ21_03415): photosystem II reaction center protein H [K02709]
  psbK (AWQ21_13995): photosystem II reaction center protein K [K02712]
  AWQ21_10910: photosystem II reaction center protein PsbM [K02714]
  AWQ21_01345: Photosystem II manganese-stabilizing polypeptide [K02716]
  AWQ21_06160: photosystem II oxygen evolving complex protein PsbP [K02717]
  psbT (AWQ21_04840): photosystem II reaction center protein T [K02718]
  AWQ21_01645: photosystem II protein [K02719]
  AWQ21_00560: cytochrome c-550 [K02720]
  AWQ21_03810: Photosystem II reaction center X protein [K02722]
  AWQ21_06835: photosystem II protein [K02723]
  AWQ21_00675: photosystem II core protein PsbZ [K02724]
  AWQ21_13040: penicillin-binding protein [K03587; EC 3.4.16.4]
  AWQ21_12990: pyridine nucleotide-disulfide oxidoreductase [K03885; EC 1.6.5.9]
  AWQ21_00690: penicillin-binding protein [K05366; EC 2.4.99.28, 3.4.16.4]
  AWQ21_01960: penicillin-binding protein [K05366; EC 2.4.99.28, 3.4.16.4]
  AWQ21_08940: penicillin-binding protein [K05366; EC 2.4.99.28, 3.4.16.4]
  AWQ21_01745: penicillin-binding protein 1C [K05367; EC 2.4.99.28]
  AWQ21_07820: penicillin-binding protein 2 [K05515; EC 3.4.16.4]
  AWQ21_03375: D-alanyl-D-alanine carboxypeptidase/D-alanyl-D-alanine-endopeptidase [K07259; EC 3.4.16.4, 3.4.21.-]
  AWQ21_10880: D-alanyl-D-alanine carboxypeptidase [K07260; EC 3.4.17.14]
  AWQ21_11835: photosystem II protein Psb27 [K08902]
  AWQ21_06375: photosystem II reaction center protein Psb28 [K08903]
  AWQ21_06115: photosystem II reaction center protein Psb28 [K08904]
  AWQ21_00850: cytochrome C6 [K08906]
  AWQ21_12575: cytochrome C6 [K08906]

## Modules complete in this genome
  Lysine biosynthesis, DAP aminotransferase pathway, aspartate => lysine (M00527)
  Tocopherol/tocotorienol biosynthesis, homogentisate + phytyl/geranylgeranyl-PP => tocopherol/tocotorienol (M00112)
  Valine/isoleucine biosynthesis, pyruvate => valine / 2-oxobutanoate => isoleucine (M00019)
  Cysteine biosynthesis, serine => cysteine (M00021)
  Tryptophan biosynthesis, chorismate => tryptophan (M00023)
  C10-C20 isoprenoid biosynthesis, bacteria (M00364)
  Ornithine biosynthesis, glutamate => ornithine (M00028)
  De novo purine biosynthesis, PRPP + glutamine => IMP (M00048)
  Adenine ribonucleotide biosynthesis, IMP => ADP,ATP (M00049)
  Guanine ribonucleotide biosynthesis, IMP => GDP,GTP (M00050)
  Pyrimidine ribonucleotide biosynthesis, UMP => UDP/UTP,CDP/CTP (M00052)
  Deoxyribonucleotide biosynthesis, ADP/GDP/CDP/UDP => dATP/dGTP/dCTP/dUTP (M00053)
  beta-Oxidation, acyl-CoA synthesis (M00086)
  Polyamine biosynthesis, arginine => agmatine => putrescine => spermidine (M00133)
  NAD(P)H:quinone oxidoreductase, chloroplasts and cyanobacteria (M00145)
  Citrate cycle, first carbon oxidation, oxaloacetate => 2-oxoglutarate (M00010)
  Glycolysis, core module involving three-carbon compounds (M00002)
  Pentose phosphate pathway (Pentose phosphate cycle) (M00004)
  PRPP biosynthesis, ribose-5P => PRPP (M00005)
  Pentose phosphate pathway, oxidative phase, glucose-6P => ribulose-5P (M00006)
  Glycolysis (Embden-Meyerhof pathway), glucose => pyruvate (M00001)
  NAD biosynthesis, aspartate => quinolinate => NAD (M00115)
  Pentose phosphate pathway, non-oxidative phase, fructose-6P => ribose-5P (M00007)
  Proline biosynthesis, glutamate => proline (M00015)
  Threonine biosynthesis, aspartate => homoserine => threonine (M00018)
  Coenzyme A biosynthesis, pantothenate => CoA (M00120)
  Heme biosynthesis, plants and bacteria, glutamate => heme (M00121)
  C5 isoprenoid biosynthesis, non-mevalonate pathway (M00096)
  Lycopene biosynthesis, geranylgeranyl-PP => lycopene (M00097)
  Assimilatory sulfate reduction, sulfate => H2S (M00176)
  Cytochrome c oxidase, prokaryotes (M00155)
  Glycine cleavage system (M00621)
  Assimilatory nitrate reduction, nitrate => ammonia (M00531)
  Isoleucine biosynthesis, threonine => 2-oxobutanoate => isoleucine (M00570)
  F-type ATPase, prokaryotes and chloroplasts (M00157)
  Leucine biosynthesis, 2-oxoisovalerate => 2-oxoisocaproate (M00432)
  Fatty acid biosynthesis, initiation (M00082)
  Fatty acid biosynthesis, elongation (M00083)
  CAM (Crassulacean acid metabolism), dark (M00168)
  Pyruvate oxidation, pyruvate => acetyl-CoA (M00307)
  Reductive pentose phosphate cycle (Calvin cycle) (M00165)
  Arginine biosynthesis, ornithine => arginine (M00844)
  dTDP-L-Rha biosynthesis, Glc-1P => dTDP-L-Rha (M00793)
  Glycogen biosynthesis, glucose-1P => glycogen/starch (M00854)
  Lipoic acid biosynthesis, plants and bacteria, octanoyl-ACP => dihydrolipoyl-E2/H (M00881)
  Molybdenum cofactor biosynthesis, GTP => molybdenum cofactor (M00880)
  Pyrimidine deoxyribonucleotide biosynthesis, UDP => dTTP (M00938)
  Proline degradation, proline => glutamate (M00970)
  UDP-GlcNAc biosynthesis, prokaryotes, Fru-6P => UDP-GlcNAc (M00909)
  Biotin biosynthesis, BioU pathway, pimeloyl-ACP/CoA => biotin (M00950)
  UDP-MurNAc biosynthesis, Fru-6P => UDP-MurNAc (M00995)
  GDP-L-Fuc biosynthesis, GDP-Man => GDP-L-Fuc (M01016)
  PreQ1 biosynthesis, GTP => 7-Aminomethyl-7-deazaguanine (M00988)
  Sulfoquinovosyldiacylglycerol (SQDG) biosynthesis, glucose-1P => SQDG (M01048)
  Ornithine-ammonia cycle (M00978)
  UDP-ManNAcA biosynthesis, UDP-GlcNAc => UDP-ManNAcA (M01014)
  Zeaxanthin biosynthesis, lycopene => beta-carotene => zeaxanthin (M01045)
  GDP-Man biosynthesis, Fru-6P => GDP-Man (M01000)

## Related pathways
  Glycolysis / Gluconeogenesis; Citrate cycle (TCA cycle); Pentose phosphate pathway; Pentose and glucuronate interconversions; Fructose and mannose metabolism; Galactose metabolism; Fatty acid biosynthesis; Fatty acid degradation; Ubiquinone and other terpenoid-quinone biosynthesis; Oxidative phosphorylation; Photosynthesis; Photosynthesis - antenna proteins; Arginine biosynthesis; Purine metabolism; Pyrimidine metabolism; Alanine, aspartate and glutamate metabolism; Glycine, serine and threonine metabolism; Monobactam biosynthesis; Cysteine and methionine metabolism; Valine, leucine and isoleucine degradation; Valine, leucine and isoleucine biosynthesis; Lysine biosynthesis; Lysine degradation; Arginine and proline metabolism; Carbapenem biosynthesis; Histidine metabolism; Tyrosine metabolism; Phenylalanine metabolism; Chlorocyclohexane and chlorobenzene degradation; Fluorobenzoate degradation; Tryptophan metabolism; Phenylalanine, tyrosine and tryptophan biosynthesis; Novobiocin biosynthesis; Phenazine biosynthesis; beta-Alanine metabolism; Taurine and hypotaurine metabolism; Selenocompound metabolism; Cyanoamino acid metabolism; D-Amino acid metabolism; Glutathione metabolism; Starch and sucrose metabolism; Other glycan degradation; Amino sugar and nucleotide sugar metabolism; Streptomycin biosynthesis; Polyketide sugar unit biosynthesis; Acarbose and validamycin biosynthesis; Lipopolysaccharide biosynthesis; O-Antigen nucleotide sugar biosynthesis; O-Antigen repeat unit biosynthesis; Exopolysaccharide biosynthesis; Peptidoglycan biosynthesis; Teichoic acid biosynthesis; Glycerolipid metabolism; Inositol phosphate metabolism; Glycerophospholipid metabolism; Sphingolipid metabolism; Pyruvate metabolism; Toluene degradation; Chloroalkane and chloroalkene degradation; Naphthalene degradation; Glyoxylate and dicarboxylate metabolism; Nitrotoluene degradation; Propanoate metabolism; Butanoate metabolism; C5-Branched dibasic acid metabolism; One carbon pool by folate; Methane metabolism; Carbon fixation by Calvin cycle; Other carbon fixation pathways; Thiamine metabolism; Riboflavin metabolism; Vitamin B6 metabolism; Nicotinate and nicotinamide metabolism; Pantothenate and CoA biosynthesis; Biotin metabolism; Lipoic acid metabolism; Folate biosynthesis; Porphyrin metabolism; Terpenoid backbone biosynthesis; Carotenoid biosynthesis; Nitrogen metabolism; Sulfur metabolism; Degradation of flavonoids; Biosynthesis of various plant secondary metabolites; Biosynthesis of unsaturated fatty acids
